D-Glutamine and D-glutamate metabolism in Listeria monocytogenes serotype 4b str. F2365
Subsystem of 265669.9 (emmamglass/PATHGENN), a genome-scale metabolic model of Listeria monocytogenes serotype 4b str. F2365. It holds 3 reactions and 3 genes.
The model file names no subsystems; reactions are grouped by the subsystem or pathway that their identifiers have in BiGG, VMH, KEGG or MetaCyc, so a group may be only a fragment of its pathway.
The model names genes by KEGG entries, such as lmo:lmo1237. These are probably homologs, not this organism's own genes.

1. Glutamate Racemase (rxn00193_c), EC 5.1.1.3
   L-Glutamate <-> D-Glutamate  (cytosol)
   Genes: lmo:lmo1237

2. UDP-N-acetylmuramoyl-L-alanine:D-glutamate ligase(ADP-forming) (rxn02008_c), EC 6.3.2.9
   UDP-N-acetylmuramoyl-L-alanine + ATP + D-Glutamate -> UDP-N-acetylmuramoyl-L-alanyl-D-glutamate + ADP + Phosphate + H+  (cytosol)
   Genes: lmf:LMOf2365_2068

3. UDP-N-acetylmuramate:L-alanine ligase (ADP-forming) (rxn02286_c), EC 6.3.2.8
   ATP + L-Alanine + UDP-MurNAc -> ADP + Phosphate + H+ + UDP-N-acetylmuramoyl-L-alanine  (cytosol)
   Genes: lmf:LMOf2365_1627